Phospholipid Biosynthesis CL(15:0cycw5/15:0cycw5/16:1(9Z)/17:0cycw7) (SMP0643001)

Organism: Pseudomonas aeruginosa
Category: Metabolite Pathway / Metabolic
Propagated by homology from SMP0001089

Summary:
Phospholipids are membrane components in E. coli. The major phospholipids of E. coli are phosphatidylethanolamine, phosphatidylglycerol, and cardiolipin. All phospholipids contain sn-glycerol-3-phosphate esterified with fatty acids at the sn-1 and sn-2 positions. The reaction starts from a glycerone phosphate (dihydroxyacetone phosphate) produced in glycolysis. The glycerone phosphate is transformed into an sn-glycerol 3-phosphate (glycerol 3 phosphate) by NADPH-driven glycerol-3-phosphate dehydrogenase. sn-Glycerol 3-phosphate is transformed to a 1-acyl-sn-glycerol 3-phosphate (lysophosphatidic acid). This can be achieved by an sn-glycerol-3-phosphate acyltransferase that interacts either with a long-chain acyl-CoA or with an acyl-[acp]. The 1-acyl-sn-glycerol 3-phosphate is transformed into a 1,2-diacyl-sn-glycerol 3-phosphate (phosphatidic acid) through a 1-acylglycerol-3-phosphate O-acyltransferase. This compound is then converted into a CPD-diacylglycerol through a CTP phosphatidate cytididyltransferase. CPD-diacylglycerol can be transformed either into an L-1-phosphatidylserine or an L-1-phosphatidylglycerol-phosphate through a phosphatidylserine synthase or a phosphatidylglycerophosphate synthase, respectively. The L-1-phosphatidylserine transforms into L-1-phosphatidylethanolamine through a phosphatidylserine decarboxylase. On the other hand, L-1-phosphatidylglycerol-phosphate gets transformed into an L-1-phosphatidyl-glycerol through a phosphatidylglycerophosphatase. These 2 products combine to produce a cardiolipin and an ethanolamine. The L-1 phosphatidyl-glycerol can also interact with cardiolipin synthase resulting in a glycerol and a cardiolipin.